Tyrosine metabolism in an organism or community that the file does not name
Subsystem of 240612_draft_model (AzizBenA/iABA974_SoF1_GEM), a genome-scale metabolic model of an organism or community that the file does not name. It holds 5 reactions and 4 genes.
The model file names no subsystems; reactions are grouped by the subsystem or pathway that their identifiers have in BiGG, VMH, KEGG or MetaCyc, so a group may be only a fragment of its pathway.

1. Homogentisateoxygen 1 2 oxidoreductase  decyclizing (HGNTOR), EC 1.13.11.5
   Homogentisate + O2 -> 4 Maleylacetoacetate + H+  (cytosol)
   Rhea 15449, 15450; KEGG R02519; MetaNetX MNXR100628

2. Maleylacetoacetate isomerase (MACACI), EC 5.2.1.2
   4 Maleylacetoacetate -> 4 Fumarylacetoacetate  (cytosol)
   Rhea 14817, 14818; KEGG R03181; MetaNetX MNXR101325

3. Fumarylacetoacetase (FUMAC), EC 3.7.1.2
   4 Fumarylacetoacetate + H2O -> Acetoacetate + Fumarate + H+  (cytosol)
   Rhea 10244, 10245; KEGG R01364; MetaNetX MNXR99706

4. 2-hydroxyhepta-2,4-diene-1,7-dioate isomerase (HHDDI)
   2-Hydroxyhepta-2-4-dienedioate <-> 2-Oxohept-3-ene-1,7-dioate  (cytosol)
   Genes: AAFOLC_07215 or AAFOLC_08715 or AAFOLC_16100
   MetaNetX MNXR143163

5. 2-oxo-hept-3-ene-1,7-dioate hydratase (OHEDH), EC 4.2.1.-
   2-Oxohept-3-ene-1,7-dioate + H2O -> 2,4-Dihydroxyhept-2-enedioate  (cytosol)
   Genes: AAFOLC_18640
   KEGG R04132; MetaNetX MNXR143260

Genes: AAFOLC_07215, AAFOLC_08715, AAFOLC_16100, AAFOLC_18640